Pathway: Taurine and hypotaurine metabolism - Alicycliphilus denitrificans K601
KEGG pathway adk00430
Organism: Alicycliphilus denitrificans K601 (Prokaryotes > Bacteria > Betaproteobacteria > Alicycliphilus)
The steps and any description are KEGG's general ones. This genome's genes are matched to them by orthology.
Only part of this genome's gene assignments is listed here.
Class: Metabolism > Metabolism of other amino acids

## Reactions
* Acetyl phosphate <=> Acetate. ATP + Acetate <=> ADP + Acetyl phosphate (R00315, EC 2.7.2.1). Catalysed by acetate kinase: Alide2_2712, Alide2_4421.
* Taurine => 5-L-Glutamyl-taurine. (5-L-Glutamyl)-peptide + Taurine <=> Peptide + 5-L-Glutamyl-taurine (R01687, EC 2.3.2.2). Catalysed by gamma-glutamyltranspeptidase / glutathione hydrolase: Alide2_1356, Alide2_3516, Alide2_4381, Alide2_4683.

## Modules complete in this genome
* Phosphate acetyltransferase-acetate kinase pathway, acetyl-CoA => acetate (M00579)
